Flavonoid, isoflavonoid, and polyphenol metabolism in Escherichia coli HM605
Subsystem of AGORA2 Escherichia coli HM605, a genome-scale metabolic model of Escherichia coli HM605, version 2.01. It holds 23 reactions and 21 genes.

reaction | equation | compartment | EC | gene rule | PMID
S-Adenosyl-L-methionine:zymosterol C-methyltransferase | S-Adenosyl-L-methionine + zymosterol <=> S-Adenosyl-L-homocysteine + Fecosterol + H+ | cytosol | - | WP_000816228.1 or ECHM_RS16185 | -
S-Adenosyl-L-methionine: Cycloartenol Methyltransferase | S-Adenosyl-L-methionine + Cycloartenol <=> 24-Methylenecycloartanol + S-Adenosyl-L-homocysteine + H+ | cytosol | - | ECHM_RS16185 or WP_000816228.1 | -
S-Adenosyl-L-methionine:cytochrome-c-L-lysine N6-methyltransferase | Protein N6,N6-dimethyl-L-lysine + S-Adenosyl-L-methionine <=> Protein N6,N6,N6-trimethyl-L-lysine + S-Adenosyl-L-homocysteine | cytosol | - | ECHM_RS19495 | -
S-Adenosyl-L-methionine:calmodulin-L-lysine N6-methyltransferase | S-Adenosyl-L-methionine + Calmodulin L-lysine <=> S-Adenosyl-L-homocysteine + Calmodulin N6-methyl-L-lysine + H+ | cytosol | - | ECHM_RS19495 | -
S-adenosyl-L-methionine:16-methoxy-2,3-dihydro-3-hydroxytabersonine N-methyltransferase | 16-Methoxy-2,3-dihydro-3-hydroxytabersonine + S-Adenosyl-L-methionine <=> S-Adenosyl-L-homocysteine + Deacetoxyvindoline + H+ | cytosol | - | WP_000805462.1 or ECHM_RS05985 | -
S-Adenosyl-L-methionine:5,7,4-trihydroxyflavone 4-O-methyltransferase | S-Adenosyl-L-methionine + Apigenin <=> Acacetin + S-Adenosyl-L-homocysteine + H+ | cytosol | - | ECHM_RS22725 or WP_000098896.1 | -
hydroxycinnamoyl-CoA:anthocyanidin 3,5-diglucoside 5-O-glucoside-6-O-hydroxycinnamoyltransferase | Caffeoyl-CoA + Pelargonidin 3,5-di-beta-D-glucoside <=> CoA + H+ + Pelargonidin 3-glucoside 5-caffeoylglucoside | cytosol | - | ECHM_RS11215 | -
hydroxycinnamoyl-CoA:anthocyanidin 3,5-diglucoside 5-O-glucoside-6-O-hydroxycinnamoyltransferase | Caffeoyl-CoA + Delphinidin 3,5-diglucoside <=> CoA + Delphinidin 3-glucoside 5-caffoyl-glucoside + H+ | cytosol | - | ECHM_RS11215 | -
hydroxycinnamoyl-CoA:anthocyanidin 3,5-diglucoside 5-O-glucoside-6-O-hydroxycinnamoyltransferase | 4-coumaroyl-CoA(4-) + Pelargonidin 3,5-di-beta-D-glucoside <=> Pelargonidin 3-O-beta-D-glucoside 5-O-(6-coumaroyl-beta-D-glucoside) + CoA | cytosol | - | ECHM_RS11215 | -
hydroxycinnamoyl-CoA:anthocyanidin 3,5-diglucoside 5-O-glucoside-6-O-hydroxycinnamoyltransferase | 4-coumaroyl-CoA(4-) + Delphinidin 3,5-diglucoside <=> Delphinidin 3-O-beta-D-glucoside 5-O-(6-coumaroyl-beta-D-glucoside) + CoA | cytosol | - | ECHM_RS11215 | -
hydroxycinnamoyl-CoA:anthocyanidin 3,5-diglucoside 5-O-glucoside-6-O-hydroxycinnamoyltransferase | Caffeoyl-CoA + Cyanin <=> Cyanidin 3-glucoside 5-caffeoylglucoside + CoA + H+ | cytosol | - | ECHM_RS11215 | -
hydroxycinnamoyl-CoA:anthocyanidin 3,5-diglucoside 5-O-glucoside-6-O-hydroxycinnamoyltransferase | 4-coumaroyl-CoA(4-) + Cyanin <=> Cyanidin 3-O-beta-D-glucoside 5-O-(6-coumaroyl-beta-D-glucoside) + CoA | cytosol | - | ECHM_RS11215 | -
Kievitone-hydrate hydro-lyase | Kievitone hydrate <=> H2O + Kievitone | cytosol | - | ECHM_RS24180 | -
4-Methylumbelliferyl-acetate acylhydrolase | 4-Methylumbelliferyl acetate + H2O <=> Acetate + H+ + Hymecromone | cytosol | - | WP_000801795.1 or ECHM_RS04345 | -
Malonyl-CoA:anthranilate N-malonyltransferase | anthranilate + Malonyl-CoA <=> CoA + N-Malonylanthranilate | cytosol | - | WP_001186656.1 or ECHM_RS05830 | -
(R)-mandelate:NAD+ 2-oxidoreductase | NAD+ + (R)-Mandelate <=> Benzoylformate + H+ + NADH | cytosol | - | WP_001289178.1 or WP_000799949.1 or ECHM_RS12785 | -
quercetin:oxygen 2,3-oxidoreductase (decyclizing) | O2 + Quercetin <=> 2-Protocatechoylphloroglucinolcarboxylate + carbon monoxide | cytosol | - | WP_000639816.1 | -
(R)-(+)-Citronellal:NAD+ Oxidoreductase | H2O + NAD+ + (R)-(+)-Citronellal <=> Citronellate + 2 H+ + NADH | cytosol | - | WP_000799949.1 or ECHM_RS12785 or WP_001289178.1 | -
(S)-(-)-Citronellal:NAD+ Oxidoreductase | H2O + NAD+ + (S)-3,7-Dimethyloct-6-enal <=> Citronellate + 2 H+ + NADH | cytosol | - | WP_001289178.1 or ECHM_RS12785 or WP_000799949.1 | -
thiomorpholine-3-carboxylate:NADP+ 5,6-oxidoreductase | NADP+ + Thiomorpholine 3-carboxylate <=> 3,4-Dehydrothiomorpholine-3-carboxylate + H+ + NADPH | cytosol | - | ECHM_RS02215 or WP_001028100.1 | -
thiomorpholine-3-carboxylate:NAD+ 5,6-oxidoreductase | NAD+ + Thiomorpholine 3-carboxylate <=> 3,4-Dehydrothiomorpholine-3-carboxylate + H+ + NADH | cytosol | - | ECHM_RS02215 or WP_001028100.1 | -
violaxanthin-neoxanthin isomerase (epoxide-opening) | Violaxanthin <=> Neoxanthin | cytosol | - | ECHM_RS03150 or ECHM_RS06710 | -
violaxanthin-neoxanthin isomerase (epoxide-opening) | 9-cis-Neoxanthin <=> 9-cis-Violaxanthin | cytosol | - | ECHM_RS03150 or ECHM_RS06710 | -